Fatty acid metabolism - Microlunatus phosphovorus
KEGG pathway mph01212
Organism: Microlunatus phosphovorus (Prokaryotes > Bacteria > Actinomycetota > Microlunatus)
Derived from the reference map by orthology, which does not show that the pathway is active here.
Class: Pathway map

## Fatty acid biosynthesis, initiation (module M00082, partly present)
(1) Acetyl-CoA => Malonyl-CoA. ATP + Acetyl-CoA + HCO3- <=> ADP + Orthophosphate + Malonyl-CoA (R00742, EC 6.4.1.2). Catalysed by acetyl-CoA/propionyl-CoA/long-chain acyl-CoA carboxylase, biotin carboxylase, biotin carboxyl carrier protein: MLP_13830, MLP_19880.
(2) Malonyl-CoA => Malonyl-[acyl-carrier protein]. Malonyl-CoA + Acyl-carrier protein <=> CoA + Malonyl-[acyl-carrier protein] (R01626, EC 2.3.1.39). Catalysed by [acyl-carrier-protein] S-malonyltransferase: fabD (MLP_33230).
(3) From the substrate of step 1: Acetyl-CoA => Acetyl-[acyl-carrier protein]. Reaction R01624. No gene is listed for this step.
(4) Acetyl-[acyl-carrier protein] + Malonyl-[acyl-carrier protein] => Acetoacetyl-[acp]. Acetyl-[acyl-carrier protein] + Malonyl-[acyl-carrier protein] <=> Acetoacetyl-[acp] + CO2 + Acyl-carrier protein (R04355, EC 2.3.1.179). Catalysed by 3-oxoacyl-[acyl-carrier-protein] synthase II: fabF (MLP_02560), fabF (MLP_33250).
* Alternative to steps 3-4: Acetyl-CoA + Malonyl-[acyl-carrier protein] => Acetoacetyl-[acp]. Acetyl-CoA + Malonyl-[acyl-carrier protein] <=> Acetoacetyl-[acp] + CoA + CO2 (R10707, EC 2.3.1.180). Catalysed by 3-oxoacyl-[acyl-carrier-protein] synthase III: fabH (MLP_42120).

## Further reactions
* Acetoacetyl-[acp] => (3R)-3-Hydroxybutanoyl-[acyl-carrier protein]. (3R)-3-Hydroxybutanoyl-[acyl-carrier protein] + NADP+ <=> Acetoacetyl-[acp] + NADPH + H+ (R04533, EC 1.1.1.100). Catalysed by 3-oxoacyl-[acyl-carrier protein] reductase: MLP_12990, MLP_14640, MLP_16230, MLP_37030.
* Butyryl-[acp] + Malonyl-[acyl-carrier protein] => 3-Oxohexanoyl-[acp]. Butyryl-[acp] + Malonyl-[acyl-carrier protein] <=> 3-Oxohexanoyl-[acp] + CO2 + Acyl-carrier protein (R04952, EC 2.3.1.179). Catalysed by 3-oxoacyl-[acyl-carrier-protein] synthase II: fabF.
* 3-Oxohexanoyl-[acp] => (3R)-3-Hydroxyhexanoyl-[acyl-carrier protein]. (3R)-3-Hydroxyhexanoyl-[acyl-carrier protein] + NADP+ <=> 3-Oxohexanoyl-[acp] + NADPH + H+ (R04953, EC 1.1.1.100). Catalysed by 3-oxoacyl-[acyl-carrier protein] reductase: MLP_12990, MLP_14640, MLP_16230, MLP_37030.
* Hexanoyl-[acp] + Malonyl-[acyl-carrier protein] => 3-Oxooctanoyl-[acp]. Hexanoyl-[acp] + Malonyl-[acyl-carrier protein] <=> 3-Oxooctanoyl-[acp] + CO2 + Acyl-carrier protein (R04957, EC 2.3.1.179). Catalysed by 3-oxoacyl-[acyl-carrier-protein] synthase II: fabF.
* 3-Oxooctanoyl-[acp] => (3R)-3-Hydroxyoctanoyl-[acyl-carrier protein]. (3R)-3-Hydroxyoctanoyl-[acyl-carrier protein] + NADP+ <=> 3-Oxooctanoyl-[acp] + NADPH + H+ (R04536, EC 1.1.1.100). Catalysed by 3-oxoacyl-[acyl-carrier protein] reductase: MLP_12990, MLP_14640, MLP_16230, MLP_37030.
* Octanoyl-[acp] + Malonyl-[acyl-carrier protein] => 3-Oxodecanoyl-[acp]. Octanoyl-[acp] + Malonyl-[acyl-carrier protein] <=> 3-Oxodecanoyl-[acp] + CO2 + Acyl-carrier protein (R04960, EC 2.3.1.179). Catalysed by 3-oxoacyl-[acyl-carrier-protein] synthase II: fabF.
* 3-Oxodecanoyl-[acp] => (3R)-3-Hydroxydecanoyl-[acyl-carrier protein]. (3R)-3-Hydroxydecanoyl-[acyl-carrier protein] + NADP+ <=> 3-Oxodecanoyl-[acp] + NADPH (R04534, EC 1.1.1.100). Catalysed by 3-oxoacyl-[acyl-carrier protein] reductase: MLP_12990, MLP_14640, MLP_16230, MLP_37030.
* Decanoyl-[acp] + Malonyl-[acyl-carrier protein] => 3-Oxododecanoyl-[acp]. Decanoyl-[acp] + Malonyl-[acyl-carrier protein] <=> 3-Oxododecanoyl-[acp] + CO2 + Acyl-carrier protein (R04963, EC 2.3.1.179). Catalysed by 3-oxoacyl-[acyl-carrier-protein] synthase II: fabF.
* 3-Oxododecanoyl-[acp] => (3R)-3-Hydroxydodecanoyl-[acyl-carrier protein]. (3R)-3-Hydroxydodecanoyl-[acyl-carrier protein] + NADP+ <=> 3-Oxododecanoyl-[acp] + NADPH + H+ (R04964, EC 1.1.1.100). Catalysed by 3-oxoacyl-[acyl-carrier protein] reductase: MLP_12990, MLP_14640, MLP_16230, MLP_37030.
* Dodecanoyl-[acyl-carrier protein] + Malonyl-[acyl-carrier protein] => 3-Oxotetradecanoyl-[acp]. Dodecanoyl-[acyl-carrier protein] + Malonyl-[acyl-carrier protein] <=> 3-Oxotetradecanoyl-[acp] + CO2 + Acyl-carrier protein (R04726, EC 2.3.1.179). Catalysed by 3-oxoacyl-[acyl-carrier-protein] synthase II: fabF.
* 3-Oxotetradecanoyl-[acp] => (3R)-3-Hydroxytetradecanoyl-[acyl-carrier protein]. (3R)-3-Hydroxytetradecanoyl-[acyl-carrier protein] + NADP+ <=> 3-Oxotetradecanoyl-[acp] + NADPH + H+ (R04566, EC 1.1.1.100). Catalysed by 3-oxoacyl-[acyl-carrier protein] reductase: MLP_12990, MLP_14640, MLP_16230, MLP_37030.
* Tetradecanoyl-[acp] + Malonyl-[acyl-carrier protein] => 3-Oxohexadecanoyl-[acp]. Tetradecanoyl-[acp] + Malonyl-[acyl-carrier protein] <=> 3-Oxohexadecanoyl-[acp] + CO2 + Acyl-carrier protein (R04968, EC 2.3.1.179). Catalysed by 3-oxoacyl-[acyl-carrier-protein] synthase II: fabF.
* 3-Oxohexadecanoyl-[acp] => (3R)-3-Hydroxypalmitoyl-[acyl-carrier protein]. (3R)-3-Hydroxypalmitoyl-[acyl-carrier protein] + NADP+ <=> 3-Oxohexadecanoyl-[acp] + NADPH + H+ (R04543, EC 1.1.1.100). Catalysed by 3-oxoacyl-[acyl-carrier protein] reductase: MLP_12990, MLP_14640, MLP_16230, MLP_37030.
* 3-Oxopalmitoyl-CoA <=> Tetradecanoyl-CoA + Acetyl-CoA. Tetradecanoyl-CoA + Acetyl-CoA <=> CoA + 3-Oxopalmitoyl-CoA (R03991, EC 2.3.1.16). Catalysed by acetyl-CoA acyltransferase: MLP_23090.
* 3-Oxotetradecanoyl-CoA <=> Lauroyl-CoA + Acetyl-CoA. Lauroyl-CoA + Acetyl-CoA <=> CoA + 3-Oxotetradecanoyl-CoA (R03858, EC 2.3.1.16). Catalysed by acetyl-CoA acyltransferase: MLP_23090.
* 3-Oxododecanoyl-CoA <=> Decanoyl-CoA + Acetyl-CoA. Decanoyl-CoA + Acetyl-CoA <=> CoA + 3-Oxododecanoyl-CoA (R04742, EC 2.3.1.16). Catalysed by acetyl-CoA acyltransferase: MLP_23090.
* 3-Oxodecanoyl-CoA <=> Octanoyl-CoA + Acetyl-CoA. Octanoyl-CoA + Acetyl-CoA <=> CoA + 3-Oxodecanoyl-CoA (R03778, EC 2.3.1.16). Catalysed by acetyl-CoA acyltransferase: MLP_23090.
* 3-Oxooctanoyl-CoA <=> Hexanoyl-CoA + Acetyl-CoA. Hexanoyl-CoA + Acetyl-CoA <=> CoA + 3-Oxooctanoyl-CoA (R04747, EC 2.3.1.16). Catalysed by acetyl-CoA acyltransferase: MLP_23090.
* 3-Oxohexanoyl-CoA <=> Butanoyl-CoA + Acetyl-CoA. Acetyl-CoA + Butanoyl-CoA <=> CoA + 3-Oxohexanoyl-CoA (R01177, EC 2.3.1.16, 2.3.1.9). Catalysed by acetyl-CoA C-acetyltransferase: MLP_29370, fadA (MLP_29950), MLP_37050; acetyl-CoA acyltransferase: MLP_23090.
* Acetoacetyl-CoA <=> Acetyl-CoA. 2 Acetyl-CoA <=> CoA + Acetoacetyl-CoA (R00238, EC 2.3.1.16, 2.3.1.9). Catalysed by acetyl-CoA C-acetyltransferase: MLP_29370, fadA, MLP_37050; acetyl-CoA acyltransferase: MLP_23090.
* Hexadecanoic acid => Palmitoyl-CoA. ATP + Hexadecanoic acid + CoA <=> AMP + Palmitoyl-CoA + Diphosphate (R01280, EC 6.2.1.3). Catalysed by long-chain-fatty-acid---CoA ligase: MLP_10570, MLP_29380, fadD (MLP_37040), MLP_48040, MLP_48880.
* Hexadecanoyl-[acp] => 3-Oxostearoyl-[acp]. Hexadecanoyl-[acp] + Malonyl-[acyl-carrier protein] <=> 3-Oxostearoyl-[acp] + Acyl-carrier protein + CO2 (R07762, EC 2.3.1.179). Catalysed by 3-oxoacyl-[acyl-carrier-protein] synthase II: fabF.
* 3-Oxostearoyl-[acp] => (3R)-3-Hydroxyoctadecanoyl-[acyl-carrier protein]. 3-Oxostearoyl-[acp] + NADPH + H+ <=> (3R)-3-Hydroxyoctadecanoyl-[acyl-carrier protein] + NADP+ (R07763, EC 1.1.1.100). Catalysed by 3-oxoacyl-[acyl-carrier protein] reductase: MLP_12990, MLP_14640, MLP_16230, MLP_37030.
* Links Stearoyl-CoA and Oleoyl-CoA. Stearoyl-CoA + NADPH + H+ + Oxygen <=> Oleoyl-CoA + NADP+ + 2 H2O (R12048, EC 1.14.19.-). Catalysed by NADPH-dependent stearoyl-CoA 9-desaturase: desA3 (MLP_19460); stearoyl-CoA 9-desaturase NADPH oxidoreductase: MLP_19470.

## Modules complete in this genome
* beta-Oxidation, acyl-CoA synthesis (M00086)
